# Cardiolipin Biosynthesis CL(18:1(9Z)/18:1(9Z)/18:1(9Z)/20:4(5Z,8Z,11Z,14Z)) (SMP0070939, PW071955)

Organism: Mus musculus
Category: Metabolic

## Summary
Cardiolipin (CL) is an important component of the inner mitochondrial membrane where it constitutes about 20% of the total lipid composition. It is essential for the optimal function of numerous enzymes that are involved in mitochondrial energy metabolism (Wikipedia). Cardiolipin biosynthesis occurs mainly in the mitochondria, but there also exists an alternative synthesis route for CDP-diacylglycerol that takes place in the endoplasmic reticulum. This second route may supplement this pathway. All membrane-localized enzymes are coloured dark green in the image. First, dihydroxyacetone phosphate (or glycerone phosphate) from glycolysis is used by the cytosolic enzyme glycerol-3-phosphate dehydrogenase [NAD(+)] to synthesize sn-glycerol 3-phosphate. Second, the mitochondrial outer membrane enzyme glycerol-3-phosphate acyltransferase esterifies an acyl-group to the sn-1 position of sn-glycerol 3-phosphate to form 1-acyl-sn-glycerol 3-phosphate (lysophosphatidic acid or LPA). Third, the enzyme 1-acyl-sn-glycerol-3-phosphate acyltransferase converts LPA into phosphatidic acid (PA or 1,2-diacyl-sn-glycerol 3-phosphate) by esterifying an acyl-group to the sn-2 position of the glycerol backbone. PA is then transferred to the inner mitochondrial membrane to continue cardiolipin synthesis. Fourth, magnesium-dependent phosphatidate cytidylyltransferase catalyzes the conversion of PA into CDP-diacylglycerol. Fifth, CDP-diacylglycerol--glycerol-3-phosphate 3-phosphatidyltransferase synthesizes phosphatidylglycerophosphate (PGP). Sixth, phosphatidylglycerophosphatase and protein-tyrosine phosphatase dephosphorylates PGP to form phosphatidylglycerol (PG). Last, cardiolipin synthase catalyzes the synthesis of cardiolipin by transferring a phosphatidyl group from a second CDP-diacylglycerol to PG. It requires a divalent metal cation cofactor.

## Reactions
1. NADH + Dihydroxyacetone phosphate + Hydrogen Ion => NAD + Glycerol 3-phosphate; enzyme: Glycerol-3-phosphate dehydrogenase [NAD(+)], cytoplasmic (Gpd1)
2. Oleoyl-CoA + Glycerol 3-phosphate => Coenzyme A + LPA(18:1(9Z)/0:0); enzyme: Glycerol-3-phosphate acyltransferase 1, mitochondrial (Gpam)
3. LPA(18:1(9Z)/0:0) + Oleoyl-CoA => Coenzyme A + PA(18:1(9Z)/18:1(9Z)); enzyme: 1-acyl-sn-glycerol-3-phosphate acyltransferase epsilon (Agpat5)
4. Transport: PA(18:1(9Z)/18:1(9Z)) [Mitochondrial Outer Membrane] => PA(18:1(9Z)/18:1(9Z)) [Mitochondrial Inner Membrane]
5. Cytidine triphosphate + PA(18:1(9Z)/18:1(9Z)) => CDP-DG(18:1(9Z)/18:1(9Z)) + Pyrophosphate; enzyme: Phosphatidate cytidylyltransferase 2 (Cds2); EC 2.7.7.41
6. CDP-DG(18:1(9Z)/18:1(9Z)) + Glycerol 3-phosphate => Cytidine monophosphate + PGP(18:1(9Z)/18:1(9Z)); enzyme: CDP-diacylglycerol--glycerol-3-phosphate 3-phosphatidyltransferase, mitochondrial (Pgs1); EC 2.7.8.5
7. Water + PGP(18:1(9Z)/18:1(9Z)) => PG(18:1(9Z)/18:1(9Z)) + Phosphate; enzyme: Phosphatidylglycerophosphatase and protein-tyrosine phosphatase 1 (Ptpmt1)
8. PG(18:1(9Z)/18:1(9Z)) + CDP-DG(18:1(9Z)/20:4(5Z,8Z,11Z,14Z)) => Cytidine monophosphate + CL(18:1(9Z)/18:1(9Z)/18:1(9Z)/20:4(5Z,8Z,11Z,14Z)); enzyme: Cardiolipin synthase (CMP-forming) (Crls1)

## Linked pathways
Glycolysis via Dihydroxyacetone phosphate

## Proteins
Glycerol-3-phosphate acyltransferase 1, mitochondrial (Gpam, Q61586); Phosphatidylglycerophosphatase and protein-tyrosine phosphatase 1 (Ptpmt1, Q66GT5); CDP-diacylglycerol--glycerol-3-phosphate 3-phosphatidyltransferase, mitochondrial (Pgs1, Q8BHF7); Phosphatidate cytidylyltransferase 2 (Cds2, Q99L43); 1-acyl-sn-glycerol-3-phosphate acyltransferase epsilon (Agpat5, Q9D1E8); Cardiolipin synthase (CMP-forming) (Crls1, Q80ZM8); Glycerol-3-phosphate dehydrogenase [NAD(+)], cytoplasmic (Gpd1, P13707)

## Metabolites
CDP-DG(18:1(9Z)/18:1(9Z)); CDP-DG(18:1(9Z)/20:4(5Z,8Z,11Z,14Z)); CL(18:1(9Z)/18:1(9Z)/18:1(9Z)/20:4(5Z,8Z,11Z,14Z)); Coenzyme A; Cytidine monophosphate; Cytidine triphosphate; Dihydroxyacetone phosphate; Glycerol 3-phosphate; Hydrogen Ion; LPA(18:1(9Z)/0:0); NAD; NADH; Oleoyl-CoA; PA(18:1(9Z)/18:1(9Z)); PG(18:1(9Z)/18:1(9Z)); PGP(18:1(9Z)/18:1(9Z)); Phosphate; Pyrophosphate; Water